One subsystem of Staphylococcus_aureus_subsp._aureus_str._Newman_SEED_model (yw595/SEED), a genome-scale metabolic model of Staphylococcus aureus subsp. aureus str. Newman: 3 reactions and 5 genes.

1. L-Valine:2-oxoglutarate aminotransferase, EC 2.6.1.6
   2-Oxoglutarate + L-Valine ⇌ L-Glutamate + 3-Methyl-2-oxobutanoate  (cytosol)
   Genes: peg.517

2. L-cysteine:[ThiI] sulfurtransferase, EC 2.8.1.7
   L-Cysteine + C15811 ⇌ L-Alanine + C15812  (cytosol)
   Genes: (peg.1478) or (peg.769) or (peg.1561)

3. L-Alanine racemase, EC 5.1.1.1
   L-Alanine ⇌ D-Alanine  (cytosol)
   Genes: peg.1922

Subsystem: Alanine biosynthesis